2702.194 (emmamglass/bacterialvaginosis_interactions): Lysine biosynthesis
Organism: Gardnerella vaginalis
3 reactions and 5 genes.
The model file names no subsystems; reactions are grouped by the subsystem or pathway that their identifiers have in BiGG, VMH, KEGG or MetaCyc, so a group may be only a fragment of its pathway.
The model names genes by KEGG entries, such as sgo:SGO_0459. These are probably homologs, not this organism's own genes.

1. N-Succinyl-LL-2,6-diaminoheptanedioate amidohydrolase, EC 3.5.1.18
   N-Succinyl-L-2,6-diaminopimelate + H2O <-> Succinate + LL-2,6-Diaminopimelate  (cytosol)
   Genes: sgo:SGO_0459

2. Udp-N-Acetylmuramoyl-L-Alanyl-D-Glutamate:(L)-Meso-2,6-Diaminoheptanedioate Gamma-Ligase (Adp-Forming), EC 6.3.2.13
   meso-2,6-Diaminopimelate + ATP + UDP-N-acetylmuramoyl-L-alanyl-D-glutamate -> UDP-N-acetylmuramoyl-L-alanyl-D-gamma-glutamyl-meso-2-6-diaminopimelate + ADP + Phosphate + H+  (cytosol)
   Genes: sanw:G7063_06460 or bad:BAD_1085

3. UDP-N-acetylmuramoyl-L-alanyl-D-glutamyl-meso-2,6-diaminopimeloyl-D-alanyl-D-alanine synthetase, EC 6.3.2.10, 6.3.2.15
   Ala-Ala + ATP + UDP-N-acetylmuramoyl-L-alanyl-D-gamma-glutamyl-meso-2-6-diaminopimelate <-> UDP-N-acetylmuramoyl-L-alanyl-D-glutamyl-6-carboxy-L-lysyl-D-alanyl- D-alanine + ADP + Phosphate + H+  (cytosol)
   Genes: slac:SKTS_14590 or gvg:HMPREF0421_20470